Cardiolipin Biosynthesis CL(i-12:0/18:2(9Z,11Z)/19:0/19:0) (SMP0242082)

Organism: Homo sapiens
Category: Metabolite Pathway / Metabolic

Description:
Cardiolipin (CL) is an important component of the inner mitochondrial membrane where it constitutes about 20% of the total lipid composition. It is essential for the optimal function of numerous enzymes that are involved in mitochondrial energy metabolism (Wikipedia). Cardiolipin biosynthesis occurs mainly in the mitochondria, but there also exists an alternative synthesis route for CDP-diacylglycerol that takes place in the endoplasmic reticulum. This second route may supplement this pathway. All membrane-localized enzymes are coloured dark green in the image. First, dihydroxyacetone phosphate (or glycerone phosphate) from glycolysis is used by the cytosolic enzyme glycerol-3-phosphate dehydrogenase [NAD(+)] to synthesize sn-glycerol 3-phosphate. Second, the mitochondrial outer membrane enzyme glycerol-3-phosphate acyltransferase esterifies an acyl-group to the sn-1 position of sn-glycerol 3-phosphate to form 1-acyl-sn-glycerol 3-phosphate (lysophosphatidic acid or LPA). Third, the enzyme 1-acyl-sn-glycerol-3-phosphate acyltransferase converts LPA into phosphatidic acid (PA or 1,2-diacyl-sn-glycerol 3-phosphate) by esterifying an acyl-group to the sn-2 position of the glycerol backbone. PA is then transferred to the inner mitochondrial membrane to continue cardiolipin synthesis. Fourth, magnesium-dependent phosphatidate cytidylyltransferase catalyzes the conversion of PA into CDP-diacylglycerol. Fifth, CDP-diacylglycerol--glycerol-3-phosphate 3-phosphatidyltransferase synthesizes phosphatidylglycerophosphate (PGP). Sixth, phosphatidylglycerophosphatase and protein-tyrosine phosphatase dephosphorylates PGP to form phosphatidylglycerol (PG). Last, cardiolipin synthase catalyzes the synthesis of cardiolipin by transferring a phosphatidyl group from a second CDP-diacylglycerol to PG. It requires a divalent metal cation cofactor.

Reactions among these elements:
1. Dihydroxyacetone phosphate + NADH => Glycerol 3-phosphate + NAD; catalyst: Glycerol-3-phosphate dehydrogenase [NAD(+)], cytoplasmic (GPD1)
2. Isododecanoyl-CoA + Glycerol 3-phosphate => Coenzyme A + LysoPA(i-12:0/0:0); catalyst: Glycerol-3-phosphate acyltransferase (GPAM)
3. LysoPA(i-12:0/0:0) + (9Z,11Z)-Octadecadienoyl-CoA => PA(i-12:0/18:2(9Z,11Z)) + Coenzyme A; catalyst: 1-Acyl-sn-glycerol-3-phosphate acyltransferase epsilon (AGPAT5)
4. Cytidine triphosphate + PA(i-12:0/18:2(9Z,11Z)) => Pyrophosphate + CDP-DG(i-12:0/18:2(9Z,11Z)); catalyst: Phosphatidate cytidylyltransferase 2 (CDS2)
5. CDP-DG(i-12:0/18:2(9Z,11Z)) + Glycerol 3-phosphate => PGP(i-12:0/18:2(9Z,11Z)) + Cytidine monophosphate; catalyst: CDP-diacylglycerol--glycerol-3-phosphate 3-phosphatidyltransferase, mitochondrial (PGS1)

Proteins:
Glycerol-3-phosphate dehydrogenase [NAD(+)], cytoplasmic (GPD1, P21695); 1-Acyl-sn-glycerol-3-phosphate acyltransferase epsilon (AGPAT5, Q9NUQ2); Phosphatidate cytidylyltransferase 2 (CDS2, O95674); CDP-diacylglycerol--glycerol-3-phosphate 3-phosphatidyltransferase, mitochondrial (PGS1, Q32NB8); Phosphatidylglycerophosphatase and protein-tyrosine phosphatase 1 (PTPMT1, Q8WUK0); Cardiolipin synthase (CRLS1, Q9UJA2); Glycerol-3-phosphate acyltransferase

Genes in the diagram:
GPAM

Metabolites:
(9Z,11Z)-Octadecadienoyl-CoA; CDP-DG(19:0/19:0); CDP-DG(i-12:0/18:2(9Z,11Z)); Coenzyme A; Cytidine monophosphate; Cytidine triphosphate; Dihydroxyacetone phosphate; Glycerol 3-phosphate; Hydrogen Ion; Isododecanoyl-CoA; LysoPA(i-12:0/0:0); NAD; NADH; PA(i-12:0/18:2(9Z,11Z)); PG(16:0/16:0); PGP(i-12:0/18:2(9Z,11Z)); Phosphate; Pyrophosphate; Water

References:
PMID 16678169, PMID 21173190, PMID 22409430, PMID 18238778, PMID 16460752, PMID 24549054, PMID 7772607, PMID 14702039, PMID 17974005